One subsystem of SRR9220057.asm1 (Gibbons-Lab/2021_microbiome_course_data), a genome-scale metabolic model of an organism or community that the file does not name: 5 reactions and 5 genes.
The model file names no subsystems; reactions are grouped by the subsystem or pathway that their identifiers have in BiGG, VMH, KEGG or MetaCyc, so a group may be only a fragment of its pathway.

reaction | equation | compartment | EC | gene rule | PMID
3  nucleotidase  guanosine 3  phosphate | Guanosine 3 phosphate + H2O ⇌ Guanosine + Phosphate | cytosol | 3.1.3.6 | k141_100_17 | -
Deoxycytidine kinase | ATP + Deoxycytidine → ADP + DCMP + H+ | cytosol | 2.7.1.145, 2.7.1.213, 2.7.1.74 | k141_2230_25 | -
Phosphoribosylformylglycinamidine synthase | ATP + N2-Formyl-N1-(5-phospho-D-ribosyl)glycinamide + L-Glutamine + H2O → ADP + 2-(Formamido)-N1-(5-phospho-D-ribosyl)acetamidine + L-Glutamate + 2 H+ + Phosphate | cytosol | 6.3.5.3 | k141_2900_38 | -
Phosphoribosylaminoimidazole synthetase | ATP + 2-(Formamido)-N1-(5-phospho-D-ribosyl)acetamidine → ADP + 5-amino-1-(5-phospho-D-ribosyl)imidazole + H+ + Phosphate | cytosol | 6.3.3.1 | k141_1614_42 | -
Uricase | 2 H2O + O2 + Urate → Allantoin + CO2 + Hydrogen peroxide | cytosol | 1.7.3.3 | k141_1752_71 | -

Genes: k141_100_17, k141_2230_25, k141_1614_42, k141_2900_38, k141_1752_71

Subsystem: Nucleotides and nucleic acids